A KEGG organism pathway
Organism: Klebsiella oxytoca CAV1374 (Prokaryotes > Bacteria > Enterobacteria > Klebsiella)
Genes are placed on KEGG's reference pathway by orthology. The organism may not use every step.

## Reaction sequence 1
(1) L-Glutamate => L-Glutamyl-tRNA(Glu). tRNA(Glu) + L-Glutamate + ATP <=> L-Glutamyl-tRNA(Glu) + Diphosphate + AMP (R05578, EC 6.1.1.17). Catalysed by glutamyl-tRNA synthetase: gltX (AB185_15325).
(2) L-Glutamyl-tRNA(Glu) => (S)-4-Amino-5-oxopentanoate. L-Glutamyl-tRNA(Glu) + NADPH + H+ <=> (S)-4-Amino-5-oxopentanoate + tRNA(Glu) + NADP+ (R04109, EC 1.2.1.70). Catalysed by glutamyl-tRNA reductase: hemA (AB185_18660).
(3) (S)-4-Amino-5-oxopentanoate => 5-Aminolevulinate. 5-Aminolevulinate <=> (S)-4-Amino-5-oxopentanoate (R02272, EC 5.4.3.8). Catalysed by glutamate-1-semialdehyde 2,1-aminomutase: AB185_31075.
(4) 5-Aminolevulinate => Porphobilinogen. 2 5-Aminolevulinate <=> Porphobilinogen + 2 H2O (R00036, EC 4.2.1.24). Catalysed by porphobilinogen synthase: AB185_29960.
(5) Porphobilinogen => Hydroxymethylbilane. 4 Porphobilinogen + H2O <=> Hydroxymethylbilane + 4 Ammonia (R00084, EC 2.5.1.61). Catalysed by hydroxymethylbilane synthase: hemC (AB185_06125).
(6) Hydroxymethylbilane => Uroporphyrinogen III. Hydroxymethylbilane <=> Uroporphyrinogen III + H2O (R03165, EC 4.2.1.75). Catalysed by uroporphyrinogen-III synthase: hemD (AB185_06130).
(7) Uroporphyrinogen III => Coproporphyrinogen III. Uroporphyrinogen III <=> Coproporphyrinogen III + 4 CO2 (R03197, EC 4.1.1.37). Catalysed by uroporphyrinogen decarboxylase: hemE (AB185_05720).
(8) Coproporphyrinogen III => Protoporphyrinogen IX. Coproporphyrinogen III + Oxygen <=> Protoporphyrinogen IX + 2 CO2 + 2 H2O (R03220, EC 1.3.3.3). Catalysed by coproporphyrinogen III oxidase: AB185_15155. Alternatively: Coproporphyrinogen III + 2 S-Adenosyl-L-methionine <=> Protoporphyrinogen IX + 2 CO2 + 2 L-Methionine + 2 5'-Deoxyadenosine (R06895, EC 1.3.98.3). Catalysed by oxygen-independent coproporphyrinogen III oxidase: AB185_06950.
(9) Protoporphyrinogen IX => Protoporphyrin. Protoporphyrinogen IX + 3 Quinone <=> Protoporphyrin + 3 Hydroquinone (R09489, EC 1.3.5.3). Catalysed by menaquinone-dependent protoporphyrinogen oxidase: hemG (AB185_05890).
(10) Protoporphyrin => Heme. Protoporphyrin + Fe2+ <=> Heme + 2 H+ (R00310, EC 4.98.1.1). Catalysed by protoporphyrin/coproporphyrin ferrochelatase: AB185_29220.

## Reaction sequence 2
(1) Cob(II)yrinate a,c diamide => Adenosyl cobyrinate a,c diamide. 2 ATP + 2 Cob(II)yrinate a,c diamide + [Reduced NADPH---hemoprotein reductase] <=> 2 Triphosphate + 2 Adenosyl cobyrinate a,c diamide + [Oxidized NADPH---hemoprotein reductase] (R12184, EC 2.5.1.17). Catalysed by cob(I)alamin adenosyltransferase: AB185_23815, AB185_27525.
(2) Adenosyl cobyrinate a,c diamide => Adenosyl cobyrinate hexaamide. Adenosyl cobyrinate a,c diamide + 4 L-Glutamine + 4 ATP + 4 H2O <=> Adenosyl cobyrinate hexaamide + 4 L-Glutamate + 4 Orthophosphate + 4 ADP (R05225, EC 6.3.5.10). Catalysed by adenosylcobyric acid synthase: AB185_12600.
(3) Adenosyl cobyrinate hexaamide => Adenosyl cobinamide. ATP + Adenosyl cobyrinate hexaamide + (R)-1-Aminopropan-2-ol <=> ADP + Orthophosphate + Adenosyl cobinamide (R07302, EC 6.3.1.10). Catalysed by adenosylcobinamide-phosphate synthase: AB185_12525.
(4) Adenosyl cobinamide => Adenosyl cobinamide phosphate. Adenosyl cobinamide + ATP <=> Adenosyl cobinamide phosphate + ADP (R05221, EC 2.7.1.156). Catalysed by adenosylcobinamide kinase / adenosylcobinamide-phosphate guanylyltransferase: cobU (AB185_12605). Alternatively: Adenosyl cobinamide + GTP <=> Adenosyl cobinamide phosphate + GDP (R06558, EC 2.7.1.156). Catalysed by adenosylcobinamide kinase / adenosylcobinamide-phosphate guanylyltransferase: cobU.
  Alternative to steps 3-4: Adenosyl cobyrinate hexaamide => Adenosyl cobinamide phosphate. Adenosyl cobyrinate hexaamide + D-1-Aminopropan-2-ol O-phosphate + ATP <=> Adenosyl cobinamide phosphate + ADP + Orthophosphate (R06529, EC 6.3.1.10). Catalysed by adenosylcobinamide-phosphate synthase: AB185_12525.
(5) Adenosyl cobinamide phosphate => Adenosine-GDP-cobinamide. Adenosyl cobinamide phosphate + GTP <=> Adenosine-GDP-cobinamide + Diphosphate (R05222, EC 2.7.7.62). Catalysed by adenosylcobinamide kinase / adenosylcobinamide-phosphate guanylyltransferase: cobU.
(6) New starting compound: Dimethylbenzimidazole => N1-(5-Phospho-alpha-D-ribosyl)-5,6-dimethylbenzimidazole. Nicotinate D-ribonucleotide + Dimethylbenzimidazole <=> Nicotinate + N1-(5-Phospho-alpha-D-ribosyl)-5,6-dimethylbenzimidazole + H+ (R04148, EC 2.4.2.21). Catalysed by nicotinate-nucleotide--dimethylbenzimidazole phosphoribosyltransferase: cobT (AB185_12610).
(7) N1-(5-Phospho-alpha-D-ribosyl)-5,6-dimethylbenzimidazole => alpha-Ribazole. N1-(5-Phospho-alpha-D-ribosyl)-5,6-dimethylbenzimidazole + H2O <=> alpha-Ribazole + Orthophosphate (R04594, EC 3.1.3.73). Catalysed by alpha-ribazole phosphatase: AB185_27935.
(8) Adenosine-GDP-cobinamide + alpha-Ribazole => Cobamide coenzyme. Cobamide coenzyme + GMP <=> Adenosine-GDP-cobinamide + alpha-Ribazole (R05223, EC 2.7.8.26). Catalysed by adenosylcobinamide-GDP ribazoletransferase: cobS (AB185_17090).

## Reaction sequence 3
(1) L-Glutamyl-tRNA(Glu) => (S)-4-Amino-5-oxopentanoate. Reaction R04109 (hemA), as in step 2 of reaction sequence 1.
(2) (S)-4-Amino-5-oxopentanoate => 5-Aminolevulinate. Reaction R02272 (AB185_31075), as in step 3 of reaction sequence 1.
(3) 5-Aminolevulinate => Porphobilinogen. Reaction R00036 (AB185_29960), as in step 4 of reaction sequence 1.
(4) Porphobilinogen => Hydroxymethylbilane. Reaction R00084 (hemC), as in step 5 of reaction sequence 1.
(5) Hydroxymethylbilane => Uroporphyrinogen III. Reaction R03165 (hemD), as in step 6 of reaction sequence 1.
(6) Uroporphyrinogen III => Precorrin 2. 2 S-Adenosyl-L-methionine + Uroporphyrinogen III <=> 2 S-Adenosyl-L-homocysteine + Precorrin 2 (R03194, EC 2.1.1.107). Catalysed by uroporphyrin-III C-methyltransferase / precorrin-2 dehydrogenase / sirohydrochlorin ferrochelatase: AB185_12870, cysG (AB185_09190); uroporphyrin-III C-methyltransferase: AB185_06135.
(7) Precorrin 2 => Sirohydrochlorin. Precorrin 2 + NAD+ <=> Sirohydrochlorin + NADH + H+ (R03947, EC 1.3.1.76). Catalysed by uroporphyrin-III C-methyltransferase / precorrin-2 dehydrogenase / sirohydrochlorin ferrochelatase: AB185_12870, cysG.
(8) Sirohydrochlorin => Siroheme. Siroheme + 2 H+ <=> Fe2+ + Sirohydrochlorin (R02864, EC 4.99.1.4). Catalysed by uroporphyrin-III C-methyltransferase / precorrin-2 dehydrogenase / sirohydrochlorin ferrochelatase: AB185_12870, cysG.

## Reaction sequence 4
(1) Uroporphyrinogen III => Precorrin 2. Reaction R03194 (AB185_12870, cysG, AB185_06135), as in step 6 of reaction sequence 3.
(2) Precorrin 2 => Sirohydrochlorin. Reaction R03947 (AB185_12870, cysG), as in step 7 of reaction sequence 3.
(3) Sirohydrochlorin => Cobalt-sirohydrochlorin. Sirohydrochlorin + Cobalt ion <=> Cobalt-sirohydrochlorin + 2 H+ (R05807, EC 4.99.1.3). Catalysed by sirohydrochlorin cobaltochelatase: AB185_12570.
(4) Cobalt-sirohydrochlorin => Cobalt-factor III. Cobalt-sirohydrochlorin + S-Adenosyl-L-methionine <=> Cobalt-factor III + S-Adenosyl-L-homocysteine (R05808, EC 2.1.1.151). Catalysed by precorrin-2/cobalt-factor-2 C20-methyltransferase: AB185_12575.
(5) Cobalt-factor III => Cobalt-precorrin 4. S-Adenosyl-L-methionine + Cobalt-factor III + Reduced acceptor <=> S-Adenosyl-L-homocysteine + Cobalt-precorrin 4 + Acceptor (R11580, EC 2.1.1.272). Catalysed by precorrin-3B C17-methyltransferase / cobalt-factor III methyltransferase: cbiH (AB185_12560).
(6) Cobalt-precorrin 4 => Cobalt-precorrin 5A. Cobalt-precorrin 4 + S-Adenosyl-L-methionine <=> Cobalt-precorrin 5A + S-Adenosyl-L-homocysteine (R05810, EC 2.1.1.271). Catalysed by precorrin-4/cobalt-precorrin-4 C11-methyltransferase: cbiF (AB185_12550).
(7) Cobalt-precorrin 5A => Cobalt-precorrin 5B. Cobalt-precorrin 5A + H2O <=> Cobalt-precorrin 5B + Acetaldehyde (R07772, EC 3.7.1.12). Catalysed by cobalt-precorrin 5A hydrolase: AB185_12555.
(8) Cobalt-precorrin 5B => Cobalt-precorrin 6. Cobalt-precorrin 5B + S-Adenosyl-L-methionine <=> Cobalt-precorrin 6 + S-Adenosyl-L-homocysteine (R07773, EC 2.1.1.195). Catalysed by cobalt-precorrin-5B (C1)-methyltransferase: cbiD (AB185_12535).
(9) Cobalt-precorrin 6 => Cobalt-dihydro-precorrin 6. Cobalt-precorrin 6 + NADH + H+ <=> Cobalt-dihydro-precorrin 6 + NAD+ (R05812, EC 1.3.1.106). Catalysed by precorrin-6A/cobalt-precorrin-6A reductase: AB185_12565.
(10) Cobalt-dihydro-precorrin 6 => Cobalt-precorrin 7. Cobalt-dihydro-precorrin 6 + S-Adenosyl-L-methionine <=> Cobalt-precorrin 7 + S-Adenosyl-L-homocysteine + CO2 (R07774, EC 2.1.1.196). Catalysed by cobalt-precorrin-6B (C15)-methyltransferase: AB185_12545.
(11) Cobalt-precorrin 7 => Cobalt-precorrin 8. Cobalt-precorrin 7 + S-Adenosyl-L-methionine <=> Cobalt-precorrin 8 + S-Adenosyl-L-homocysteine (R07775, EC 2.1.1.289). Catalysed by cobalt-precorrin-7 (C5)-methyltransferase: AB185_12540.
(12) Cobalt-precorrin 8 <=> Cobyrinate (R05814, EC 5.4.99.60). Catalysed by precorrin-8X/cobalt-precorrin-8 methylmutase: cbiC (AB185_12530).
(13) Cobyrinate => Cob(II)yrinate a,c diamide. Cobyrinate + 2 L-Glutamine + 2 ATP + 2 H2O <=> Cob(II)yrinate a,c diamide + 2 L-Glutamate + 2 ADP + 2 Orthophosphate (R05815, EC 6.3.5.11). Catalysed by cobyrinic acid a,c-diamide synthase: AB185_12520.

## Reaction sequence 5 (genes listed for only part of it)
(1) Uroporphyrinogen III => Precorrin 2. Reaction R03194 (AB185_12870, cysG, AB185_06135), as in step 6 of reaction sequence 3.
(2) Precorrin 2 => Precorrin 3A. S-Adenosyl-L-methionine + Precorrin 2 <=> S-Adenosyl-L-homocysteine + Precorrin 3A + H+ (R03948, EC 2.1.1.130). Catalysed by precorrin-2/cobalt-factor-2 C20-methyltransferase: AB185_12575.
(3) Precorrin 3A => Precorrin 3B. Reaction R05217. No gene is listed for this step.
(4) Precorrin 3B => Precorrin 4. S-Adenosyl-L-methionine + Precorrin 3B <=> S-Adenosyl-L-homocysteine + Precorrin 4 (R05180, EC 2.1.1.131). Catalysed by precorrin-3B C17-methyltransferase / cobalt-factor III methyltransferase: cbiH.
(5) Precorrin 4 => Precorrin 5. S-Adenosyl-L-methionine + Precorrin 4 <=> S-Adenosyl-L-homocysteine + Precorrin 5 (R05181, EC 2.1.1.133). Catalysed by precorrin-4/cobalt-precorrin-4 C11-methyltransferase: cbiF.
(6) Precorrin 5 => Precorrin 6X. Reaction R05219. No gene is listed for this step.
(7) Precorrin 6X => Precorrin 6Y. Precorrin 6Y + NADP+ <=> Precorrin 6X + NADPH + H+ (R05150, EC 1.3.1.54). Catalysed by precorrin-6A/cobalt-precorrin-6A reductase: AB185_12565.
(8) Precorrin 6Y => Precorrin 8X. Reaction R05149. No gene is listed for this step.
(9) Precorrin 8X <=> Hydrogenobyrinate (R05177, EC 5.4.99.61). Catalysed by precorrin-8X/cobalt-precorrin-8 methylmutase: cbiC.
(10) Hydrogenobyrinate => Hydrogenobyrinate a,c diamide. Hydrogenobyrinate + 2 L-Glutamine + 2 ATP + 2 H2O <=> Hydrogenobyrinate a,c diamide + 2 Orthophosphate + 2 L-Glutamate + 2 ADP (R05224, EC 6.3.5.9). Catalysed by cobyrinic acid a,c-diamide synthase: AB185_12520.
(11) Hydrogenobyrinate a,c diamide => Cob(II)yrinate a,c diamide. Hydrogenobyrinate a,c diamide + Cobalt ion + ATP + H2O <=> Cob(II)yrinate a,c diamide + Orthophosphate + ADP + H+ (R05227, EC 6.6.1.2). Catalysed by cobaltochelatase CobS: AB185_04040.

## Further reactions
  Coproporphyrin III => Fe-coproporphyrin III. Fe-coproporphyrin III + 2 H+ <=> Coproporphyrin III + Fe2+ (R11329, EC 4.99.1.9). Catalysed by protoporphyrin/coproporphyrin ferrochelatase: AB185_29220.
  Cob(I)yrinate a,c diamide => Adenosyl cobyrinate a,c diamide. Cob(I)yrinate a,c diamide + ATP <=> Adenosyl cobyrinate a,c diamide + Triphosphate (R05220, EC 2.5.1.17). Catalysed by cob(I)alamin adenosyltransferase: AB185_23815, AB185_27525.
  Uroporphyrinogen I => Coproporphyrinogen I. Uroporphyrinogen I <=> Coproporphyrinogen I + 4 CO2 (R04972, EC 4.1.1.37). Catalysed by uroporphyrinogen decarboxylase: hemE.
  Fe2+ => Fe3+. Oxygen + 4 Fe2+ + 4 H+ <=> 4 Fe3+ + 2 H2O (R00078, EC 1.16.3.1). Catalysed by bacterioferritin: AB185_09365.
  Heme => Heme O. Heme + H2O + trans,trans-Farnesyl diphosphate <=> Heme O + Diphosphate (R07411, EC 2.5.1.141). Catalysed by heme o synthase: AB185_29565.
  Cob(I)alamin => Cobamide coenzyme. ATP + Cob(I)alamin <=> Triphosphate + Cobamide coenzyme (R01492, EC 2.5.1.154, 2.5.1.17). Catalysed by ethanolamine utilization cobalamin adenosyltransferase: AB185_15085; cob(I)alamin adenosyltransferase: AB185_23815, AB185_27525.
  L-Threonine => L-Threonine O-3-phosphate. L-Threonine + ATP <=> L-Threonine O-3-phosphate + ADP (R06531, EC 2.7.1.177). Catalysed by L-threonine kinase: AB185_12405.
  L-Threonine O-3-phosphate => D-1-Aminopropan-2-ol O-phosphate. L-Threonine O-3-phosphate <=> D-1-Aminopropan-2-ol O-phosphate + CO2 (R06530, EC 4.1.1.81). Catalysed by threonine-phosphate decarboxylase: AB185_12400.
  Cobinamide => Adenosyl cobinamide. ATP + Cobinamide <=> Triphosphate + Adenosyl cobinamide (R07268, EC 2.5.1.17). Catalysed by cob(I)alamin adenosyltransferase: AB185_23815, AB185_27525.

The pathway described above: Porphyrin metabolism - Klebsiella oxytoca CAV1374
KEGG pathway koc00860
Class: Metabolism > Metabolism of cofactors and vitamins

## Modules complete in this genome
  Heme biosynthesis, plants and bacteria, glutamate => heme (M00121)
  Cobalamin biosynthesis, cobyrinate a,c-diamide => cobalamin (M00122)
  Siroheme biosynthesis, glutamyl-tRNA => siroheme (M00846)
